Organism: Prevotella copri
Category: Metabolite Pathway / Metabolic
Propagated by homology from SMP0000994

Description
The biosynthesis of Valine and L-leucine from pyruvic acid starts with pyruvic acid interacting with a hydrogen ion through a acetolactate synthase / acetohydroxybutanoate synthase resulting in a release of a carbon dioxide, a (S)-2-acetolactate. The latter compound then interacts with a hydrogen ion through a NADPH-driven acetohydroxy acid isomeroreductase resulting in the release of a NADP, a (R) 2,3-dihydroxy-3-methylvalerate. The latter compound is then dehydrated by a dihydroxy acid dehydratase resulting in the release of a water molecule an 3-methyl-2-oxovaleric acid. The 3-methyl-2-oxovaleric acid can produce an L-valine by interacting with a L-glutamic acid through a Valine Transaminase resulting in the release of a Oxoglutaric acid and a L-valine. The 3-methyl-2-oxovaleric acid then interacts with an acetyl-CoA and a water molecule through a 2-isopropylmalate synthase resulting in the release of a hydrogen ion, a Coenzyme A and a 2-Isopropylmalic acid. The isopropylimalic acid is then hydrated by interacting with a isopropylmalate isomerase resulting in a 3-isopropylmalate. This compound then interacts with an NAD driven 3-isopropylmalate dehydrogenase resulting in a NADH, a hydrogen ion and a 2-isopropyl-3-oxosuccinate. The latter compound then interacts with hydrogen ion spontaneously resulting in a carbon dioxide and a ketoleucine. The ketoleucine then interacts with a L-glutamic acid through a branched-chain amino-acid aminotransferase resulting in the oxoglutaric acid and L-leucine.

Pathway: Secondary Metabolites: Valine and L-Leucine Biosynthesis from Pyruvate (SMP0463735)